Edwardsiella_ictaluri_Metacyc (JunGeng/Microbiota-D3): biotin biosynthesis from 8-amino-7-oxononanoate I
Organism: Edwardsiella ictaluri
3 reactions and 3 genes.

reaction | equation | compartment | EC | gene rule | PMID
DAPASYN-RXN: 7,8-diaminopelargonic acid synthase;7,8-diaminopelargonic acid aminotransferase | 8-amino-7-oxononanoate + S-Adenosyl-L-methionine <-> 7,8-diaminopelargonate + S-adenosyl-4-methylsulfanyl-2-oxobutanoate | system | 2.6.1.62 | bioA | -
DETHIOBIOTIN-SYN-RXN: dethiobiotin synthetase | ATP + CO2 + 7,8-diaminopelargonate -> ADP + dethiobiotin + 3 H+ + phosphate | system | 6.3.3.3 | bioD or bioD | -
2.8.1.6-RXN: biotin synthase | dethiobiotin + 2 Reduced-2Fe-2S-Ferredoxins + 2 S-Adenosyl-L-methionine + S-sulfanyl-[sulfur acceptor] -> biotin + 2 5'-deoxyadenosine + 2 L-methionine + 2 Oxidized-2Fe-2S-Ferredoxins + Unsulfurated-Sulfur-Acceptors | system | 2.8.1.6 | WP_015872095.1 | -

Genes: bioD, bioA, WP_015872095.1